# Tyrosine metabolism - Staphylococcus aureus subsp. aureus T0131 (MRSA)
KEGG pathway sut00350
Organism: Staphylococcus aureus subsp. aureus T0131 (MRSA) (Prokaryotes > Bacteria > Bacilli > Staphylococcus)
Derived from the reference map by orthology, which does not show that the pathway is active here.
Class: Metabolism > Amino acid metabolism

## Reactions
  L-Tyrosine <=> 3-(4-Hydroxyphenyl)pyruvate. L-Tyrosine + 2-Oxoglutarate <=> 3-(4-Hydroxyphenyl)pyruvate + L-Glutamate (R00734, EC 2.6.1.9). Catalysed by histidinol-phosphate aminotransferase: SAT0131_00793, SAT0131_02956.
  3,4-Dihydroxyphenylethyleneglycol <=> 3,4-Dihydroxymandelaldehyde. 3,4-Dihydroxyphenylethyleneglycol + NAD+ <=> 3,4-Dihydroxymandelaldehyde + NADH + H+ (R04880, EC 1.1.1.1). Catalysed by acetaldehyde dehydrogenase / alcohol dehydrogenase: SAT0131_00138; alcohol dehydrogenase, propanol-preferring: SAT0131_00672.
